Nitrogen metabolism in Turicibacter sanguinis 1 (metagenomic species pangenome msp_0671)
Subsystem of Gut microbiome atlas model msp_0671, a genome-scale metabolic model of Turicibacter sanguinis 1 (metagenomic species pangenome msp_0671). It holds 7 reactions.
The model file names no subsystems; reactions are grouped by the subsystem or pathway that their identifiers have in BiGG, VMH, KEGG or MetaCyc, so a group may be only a fragment of its pathway.

reaction | equation | compartment | EC | gene rule | PMID
Ammonia:(acceptor) oxidoreductase | NADH + 2 H+ + Hydroxylamine → H2O + NAD + NH3 | cytosol | 1.7.1.10, 1.7.99.1 | - | -
Nitrile aminohydrolase | 2 H2O + R-CN ⇌ NH3 + Carboxylic acid | cytosol | 3.5.5.1, 3.5.5.2, 3.5.5.5, 3.5.5.7 | - | -
ATP:carbamate phosphotransferase | ADP + Carbamoylphosphate → ATP + H+ + Carbamate | cytosol | 2.7.2.2 | - | -
reduced ferredoxin:dinitrogen oxidoreductase (ATP-hydrolysing) | 16 H2O + 16 ATP + N2 + 8 Reducedferredoxin ⇌ 16 ADP + 16 Phosphate + 2 NH3 + 6 H+ + 8 Oxidizedferredoxin + H2 | cytosol | 1.18.6.1 | - | -
ammonium-hydroxide:NADP+ oxidoreductase | H2O + 3 NAD + NH4OH → 3 NADH + 3 H+ + Nitrite | cytosol | 1.7.1.4 | - | -
Ammonia:ferredoxin oxidoreductase | 8 H+ + Nitrite + 6 Reducedferredoxin → 2 H2O + NH3 + 6 Oxidizedferredoxin | cytosol | 1.7.7.1 | - | -
ethylnitronate:oxygen 2-oxidoreductase (nitrite-forming) | O2 + FMNH2 + Ethylnitronate → H2O + FMN + Acetaldehyde + Nitrite | cytosol | 1.13.12.16 | - | -